One subsystem of SRR9274601.asm1 (Gibbons-Lab/2021_microbiome_course_data), a genome-scale metabolic model of an organism or community that the file does not name: 3 reactions and 4 genes.
The model file names no subsystems; reactions are grouped by the subsystem or pathway that their identifiers have in BiGG, VMH, KEGG or MetaCyc, so a group may be only a fragment of its pathway.

1. FNRR3
   Oxidized ferredoxin + Hydrogen -> Reduced ferredoxin + 2 H+  (cytosol)
   Genes: k141_199_43 or k141_230_8

2. NADH dehydrogenase (ubiquinone-8 & 3.5 protons), EC 1.6.5.3
   4.5 H+ [cytosol] + NADH [cytosol] + Ubiquinone-8 [cytosol] -> 3.5 H+ [extracellular space] + NAD+ [cytosol] + Ubiquinol-8 [cytosol]
   Genes: k141_230_7 and k141_230_8 and k141_230_9
   MetaNetX MNXR101873

3. Succinyl-coA reductase (NADPH), EC 1.2.1.76
   H+ + NADPH + Succinyl-CoA <-> CoA + NADP+ + Succinic semialdehyde  (cytosol)
   Rhea 26450, 26451; KEGG R09280; MetaNetX MNXR104542

Subsystem: Oxidoreduction of electron transfer metabolites